Cardiolipin Biosynthesis CL(20:3(11Z,14Z,17Z)/18:0/20:5(5Z,8Z,11Z,14Z,17Z)/16:0) (SMP0238482)

Organism: Homo sapiens
Category: Metabolite Pathway / Metabolic

Description
Cardiolipin (CL) is an important component of the inner mitochondrial membrane where it constitutes about 20% of the total lipid composition. It is essential for the optimal function of numerous enzymes that are involved in mitochondrial energy metabolism (Wikipedia). Cardiolipin biosynthesis occurs mainly in the mitochondria, but there also exists an alternative synthesis route for CDP-diacylglycerol that takes place in the endoplasmic reticulum. This second route may supplement this pathway. All membrane-localized enzymes are coloured dark green in the image. First, dihydroxyacetone phosphate (or glycerone phosphate) from glycolysis is used by the cytosolic enzyme glycerol-3-phosphate dehydrogenase [NAD(+)] to synthesize sn-glycerol 3-phosphate. Second, the mitochondrial outer membrane enzyme glycerol-3-phosphate acyltransferase esterifies an acyl-group to the sn-1 position of sn-glycerol 3-phosphate to form 1-acyl-sn-glycerol 3-phosphate (lysophosphatidic acid or LPA). Third, the enzyme 1-acyl-sn-glycerol-3-phosphate acyltransferase converts LPA into phosphatidic acid (PA or 1,2-diacyl-sn-glycerol 3-phosphate) by esterifying an acyl-group to the sn-2 position of the glycerol backbone. PA is then transferred to the inner mitochondrial membrane to continue cardiolipin synthesis. Fourth, magnesium-dependent phosphatidate cytidylyltransferase catalyzes the conversion of PA into CDP-diacylglycerol. Fifth, CDP-diacylglycerol--glycerol-3-phosphate 3-phosphatidyltransferase synthesizes phosphatidylglycerophosphate (PGP). Sixth, phosphatidylglycerophosphatase and protein-tyrosine phosphatase dephosphorylates PGP to form phosphatidylglycerol (PG). Last, cardiolipin synthase catalyzes the synthesis of cardiolipin by transferring a phosphatidyl group from a second CDP-diacylglycerol to PG. It requires a divalent metal cation cofactor.

Proteins
Glycerol-3-phosphate dehydrogenase [NAD(+)], cytoplasmic (GPD1, P21695); 1-Acyl-sn-glycerol-3-phosphate acyltransferase epsilon (AGPAT5, Q9NUQ2); Phosphatidate cytidylyltransferase 2 (CDS2, O95674); CDP-diacylglycerol--glycerol-3-phosphate 3-phosphatidyltransferase, mitochondrial (PGS1, Q32NB8); Phosphatidylglycerophosphatase and protein-tyrosine phosphatase 1 (PTPMT1, Q8WUK0); Cardiolipin synthase (CRLS1, Q9UJA2); Glycerol-3-phosphate acyltransferase

Genes in the diagram
GPAM

Metabolites
Coenzyme A; Cytidine monophosphate; Cytidine triphosphate; Dihydroxyacetone phosphate; Eicosatrienoyl-CoA; Glycerol 3-phosphate; Hydrogen Ion; NAD; NADH; PG(16:0/16:0); Phosphate; Pyrophosphate; Stearoyl-CoA; Water

Reactions among these elements
1. Dihydroxyacetone phosphate + NADH => Glycerol 3-phosphate + NAD; catalysed by Glycerol-3-phosphate dehydrogenase [NAD(+)], cytoplasmic (GPD1)

References
PMID 16678169, PMID 21173190, PMID 22409430, PMID 18238778, PMID 24549054, PMID 7772607, PMID 14702039, PMID 17974005